Transport, mitochondrial (yun-vis/bionetdata): genome-scale metabolic model of an organism or community that the file does not name
File Transport, mitochondrial.sbml in the GitHub repository yun-vis/bionetdata.

The model has 309 reactions, 366 metabolites and 0 genes. Metabolites by compartment: unstated 366.
The model file names no subsystems; reactions are grouped by the subsystem or pathway that their identifiers have in BiGG, VMH, KEGG or MetaCyc, so a group may be only a fragment of its pathway.

Subsystems (reactions, genes):
- Transport, Mitochondrial: 254, 0
- Reactions with no subsystem: 52, 0
- Transport, mitochondria: 3, 0